Folate Metabolism in Saccharomyces cerevisiae S288C
Subsystem of cerevisiaeMod2accoa (notblank/Sacaromises-B-and-C), a genome-scale metabolic model of Saccharomyces cerevisiae S288C. It holds 20 reactions and 17 genes.
The model file names no subsystems; reactions are grouped by the subsystem or pathway that their identifiers have in BiGG, VMH, KEGG or MetaCyc, so a group may be only a fragment of its pathway.

- 2-Amino-4-hydroxy-6-(erythro-1,2,3-trihydroxypropyl)dihydropteridine triphosphate + 3 H2O -> Dihydroneopterin + 2 H+ + 3 Phosphate in the cytosol. Alkaline phosphatase  Dihydroneopterin (EC 3.1.3.1), encoded by PHO8 [YDR481C].
- L-Aspartate [cytosol] + FAD [mitochondria] -> FADH2 [mitochondria] + H+ [cytosol] + Iminoaspartate [cytosol]. Aspartate oxidase (EC 1.4.3.16), no gene assigned.
- 7,8-Dihydrofolate + H+ + NADPH -> NADP+ + 5,6,7,8-Tetrahydrofolate in the mitochondria. Dihydrofolate reductase  mitochondrial (EC 1.5.1.3), encoded by DFR1 [YOR236W].
- ATP + Formate + 5,6,7,8-Tetrahydrofolate -> 10-Formyltetrahydrofolate + ADP + Phosphate in the mitochondria. Formate tetrahydrofolate ligase  mitochondrial irreversible (EC 6.3.4.3), encoded by MIS1 [YBR084W].
- H2O + 5,10-Methenyltetrahydrofolate <-> 10-Formyltetrahydrofolate + H+ in the mitochondria. Methenyltetrahydrifikate cyclohydrolase  mitochondrial (EC 1.5.1.15, 3.5.4.9), encoded by MIS1 [YBR084W].
- Dihydroneopterin -> 2 Amino 4 hydroxy 6 hydroxymethyl 7 8 dihydropteridine + Glycolaldehyde + H+ in the mitochondria. Dihydroneopterin aldolase, encoded by FOL1 [YNL256W].
- 2 Amino 4 hydroxy 6 hydroxymethyl 7 8 dihydropteridine + 4-Aminobenzoate -> Dihydropteroate + H2O in the mitochondria. Dihydropteroate synthase  mitochondrial, encoded by FOL1 [YNL256W].
- 2 Amino 4 hydroxy 6 hydroxymethyl 7 8 dihydropteridine + ATP -> 2 Amino 4 hydroxy 6 hydroxymethyl 7 8 dihydropteridine diphosphate + AMP + H+ in the mitochondria. 2 amino 4 hydroxy 6 hydroxymethyldihydropteridine diphosphokinase  mitochondrial, encoded by FOL1 [YNL256W].
- 2 Amino 4 hydroxy 6 hydroxymethyl 7 8 dihydropteridine diphosphate + 4-Aminobenzoate -> Dihydropteroate + Diphosphate in the mitochondria. Dihydropteroate synthase  mitochondrial (EC 2.5.1.15), encoded by FOL1 [YNL256W].
- 5-Formyltetrahydrofolate + ATP -> ADP + 5,10-Methenyltetrahydrofolate + Phosphate in the cytosol. 5 formethyltetrahydrofolate cyclo ligase (EC 6.3.3.2), encoded by FAU1 [YER183C].
- H2O + 5,10-Methenyltetrahydrofolate <-> 10-Formyltetrahydrofolate + H+ in the cytosol. Methenyltetrahydrofolate cyclohydrolase (EC 1.5.1.15, 3.5.4.9), encoded by ADE3 [YGR204W].
- 5,10-Methylenetetrahydrofolate + NADP+ <-> 5,10-Methenyltetrahydrofolate + NADPH in the cytosol. Methylenetetrahydrofolate dehydrogenase (NADP) (EC 1.5.1.5), encoded by ADE3 [YGR204W].
- 5-Formyltetrahydrofolate + ATP + H2O -> 10-Formyltetrahydrofolate + ADP + H+ + Phosphate in the cytosol. 5 Formyltetrahydrofolate10 Formyltetrahydrofolate isomerase, no gene assigned.
- ATP + Formate + 5,6,7,8-Tetrahydrofolate -> 10-Formyltetrahydrofolate + ADP + Phosphate in the cytosol. Formate-tetrahydrofolate ligase (EC 6.3.4.3), encoded by ADE3 [YGR204W].
- 5,10-Methylenetetrahydrofolate + NAD+ -> 5,10-Methenyltetrahydrofolate + NADH in the cytosol. Methylenetetrahydrofolate dehydrogenase  NAD (EC 1.5.1.15), encoded by MTD1 [YKR080W].
- 5,10-Methylenetetrahydrofolate + NADP+ <-> 5,10-Methenyltetrahydrofolate + NADPH in the mitochondria. Methylenetetrahydrofolate dehydrogenase  NADP   mitochondrial (EC 1.5.1.5), encoded by MIS1 [YBR084W].
- H2O + 5,10-Methenyltetrahydrofolate -> 5-Formyltetrahydrofolate + H+ in the mitochondria. Tetrahydrofolate aminomethyltransferase  mitochondrial (EC 2.1.2.10), encoded by GCV1 [YDR019C] and GCV2 [YMR189W] and GCV3 [YAL044C] and (PDB1 [YBR221C] and PDA1 [YER178W]).
- 5-Formyltetrahydrofolate + ATP -> ADP + 5,10-Methenyltetrahydrofolate + Phosphate in the mitochondria. 5 formethyltetrahydrofolate cyclo ligase  mitochondrial (EC 6.3.3.2), no gene assigned.
- 2 H+ + 5,10-Methylenetetrahydrofolate + NADPH -> 5-Methyltetrahydrofolate + NADP+ in the cytosol. 5 10 methylenetetrahydrofolatereductase  NADPH (EC 1.5.1.20), encoded by MET12 [YPL023C] or MET13 [YGL125W].
- ATP + L-Glutamate + 5,6,7,8-Tetrahydrofolate <-> ADP + H+ + Phosphate + Tetrahydrofolyl Glu 2 in the cytosol. TetrahydrofolateL glutamate gamma ligase  ADP forming (EC 6.3.2.17), encoded by RMA1 [YKL132C] or MET7 [YOR241W] or FOL3 [YMR113W].

Genes: PHO8, DFR1, FOL1, FAU1, ADE3, MIS1, MTD1, MET12, MET13, GCV1, GCV2, GCV3, PDB1, PDA1, RMA1, MET7, FOL3